AGORA2 Escherichia coli XH001: Transport, periplasmatic (part 1 of 6)
Organism: Escherichia coli XH001
1140 reactions.

1. 1,5-Diaminopentane diffusion extracellular to periplasm (15DAPtex)
   1,5-Diaminopentane [extracellular space] <-> 1,5-Diaminopentane [periplasm]

2. Lysine/Cadaverine antiporter, periplasmatic (CADVtpp)
   1,5-Diaminopentane [cytosol] + H+ [periplasm] + L-lysine [periplasm] <-> 1,5-Diaminopentane [periplasm] + H+ [cytosol] + L-lysine [cytosol]

3. L-lysine reversible transport via proton symport, periplasmatic (LYSt2rpp)
   H+ [periplasm] + L-lysine [periplasm] <-> H+ [cytosol] + L-lysine [cytosol]

4. L-lysine transport out via proton antiport (cytoplasm to extracellular), periplasmatic (LYSt3pp)
   H+ [periplasm] + L-lysine [cytosol] -> H+ [cytosol] + L-lysine [periplasm]

5. L-lysine diffusion extracellular to periplasm (LYS_Ltex)
   L-lysine [extracellular space] <-> L-lysine [periplasm]

6. 1,5-Diaminopentane (cadaverine) export, periplasmatic (15DAPtpp)
   1,5-Diaminopentane [cytosol] -> 1,5-Diaminopentane [periplasm]

7. 1-hydroxy S-ibuprofen-glucuronide diffusion extracellular to periplasm (1HIBUPGLU_Stex)
   1-hydroxy S-ibuprofen-glucuronide [extracellular space] <-> 1-hydroxy S-ibuprofen-glucuronide [periplasm]

8. Glucuronate transport in via proton symport (in),1-hydroxy S-ibuprofen-glucuronide, periplasmatic (1HIBUPGLU_St2pp)
   1-hydroxy S-ibuprofen-glucuronide [periplasm] + H+ [periplasm] -> 1-hydroxy S-ibuprofen-glucuronide [cytosol] + H+ [cytosol]

9. beta-glucuronidase reaction product export,1-hydroxy S-ibuprofen, periplasmatic (1HIBUP_Stepp)
   1-hydroxy S-ibuprofen [cytosol] -> 1-hydroxy S-ibuprofen [periplasm]

10. 1-hydroxy S-ibuprofen diffusion extracellular to periplasm (1HIBUP_Stex)
   1-hydroxy S-ibuprofen [extracellular space] <-> 1-hydroxy S-ibuprofen [periplasm]

11. 1-OH-midazolam-glucuronide diffusion extracellular to periplasm (1HMDGLUCtex)
   1-OH-midazolam-glucuronide [extracellular space] <-> 1-OH-midazolam-glucuronide [periplasm]

12. Glucuronate transport in via proton symport 1-OH-midazolam-glucuronide, periplasmatic (1HMDGLUCt2pp)
   1-OH-midazolam-glucuronide [periplasm] + H+ [periplasm] -> 1-OH-midazolam-glucuronide [cytosol] + H+ [cytosol]

13. beta-glucuronidase reaction product export 1-OH-midazolam, periplasmatic (1OHMDZtepp)
   1-OH-midazolam [cytosol] -> 1-OH-midazolam [periplasm]

14. 1-OH-midazolam diffusion extracellular to periplasm (1OHMDZtex)
   1-OH-midazolam [extracellular space] <-> 1-OH-midazolam [periplasm]

15. 2-Dehydro-3-deoxy-D-gluconate diffusion extracellular to periplasm (2DDGLCNtex)
   2-Dehydro-3-deoxy-D-gluconate [extracellular space] <-> 2-Dehydro-3-deoxy-D-gluconate [periplasm]

16. 2-dehydro-3-deoxy-D-gluconate transport via proton symport, reversible, periplasmatic (DDGLCNt2rpp)
   2-Dehydro-3-deoxy-D-gluconate [periplasm] + H+ [periplasm] <-> 2-Dehydro-3-deoxy-D-gluconate [cytosol] + H+ [cytosol]

17. 2-Demethylmenaquinone 8 diffusion extracellular to periplasm (2DMMQ8tex)
   2-Demethylmenaquinone 8 [extracellular space] <-> 2-Demethylmenaquinone 8 [periplasm]

18. 2-Demethylmenaquinone 8 uptake via ABC transporter, periplasmatic (2DMMQ8abcpp)
   2-Demethylmenaquinone 8 [periplasm] + ATP [cytosol] + H2O [cytosol] -> 2-Demethylmenaquinone 8 [cytosol] + ADP [cytosol] + H+ [cytosol] + phosphate [cytosol]

19. 2-hydroxy-atorvastatin-acyl-glucuronide diffusion extracellular to periplasm (2HATVACIDGLUCtex)
   2-hydroxy-atorvastatin-acyl-glucuronide [extracellular space] <-> 2-hydroxy-atorvastatin-acyl-glucuronide [periplasm]

20. Glucuronate transport in via proton symport 2-hydroxy-atorvastatin-acyl-glucuronide, periplasmatic (2HATVACIDGLUCt2pp)
   2-hydroxy-atorvastatin-acyl-glucuronide [periplasm] + H+ [periplasm] -> 2-hydroxy-atorvastatin-acyl-glucuronide [cytosol] + H+ [cytosol]

21. beta-glucuronidase reaction product export 2-hydroxy-atorvastatin-acid / ortho-hydroxy-atorvastatin acid, periplasmatic (2HATVACIDtepp)
   2-hydroxy-atorvastatin-acid / ortho-hydroxy-atorvastatin acid [cytosol] -> 2-hydroxy-atorvastatin-acid / ortho-hydroxy-atorvastatin acid [periplasm]

22. 2-hydroxy-atorvastatin-acid / ortho-hydroxy-atorvastatin acid diffusion extracellular to periplasm (2HATVACIDtex)
   2-hydroxy-atorvastatin-acid / ortho-hydroxy-atorvastatin acid [extracellular space] <-> 2-hydroxy-atorvastatin-acid / ortho-hydroxy-atorvastatin acid [periplasm]

23. 2-hydroxy-atorvastatin-lactone-glucuronide diffusion extracellular to periplasm (2HATVLACGLUCtex)
   2-hydroxy-atorvastatin-lactone-glucuronide [extracellular space] <-> 2-hydroxy-atorvastatin-lactone-glucuronide [periplasm]

24. Glucuronate transport in via proton symport 2-hydroxy-atorvastatin-lactone-glucuronide, periplasmatic (2HATVLACGLUCt2pp)
   2-hydroxy-atorvastatin-lactone-glucuronide [periplasm] + H+ [periplasm] -> 2-hydroxy-atorvastatin-lactone-glucuronide [cytosol] + H+ [cytosol]

25. beta-glucuronidase reaction product export 2-hydroxy-atorvastatin-lactone / ortho-hydroxy-atorvastatin lactone, periplasmatic (2HATVLACtepp)
   2-hydroxy-atorvastatin-lactone / ortho-hydroxy-atorvastatin lactone [cytosol] -> 2-hydroxy-atorvastatin-lactone / ortho-hydroxy-atorvastatin lactone [periplasm]

26. 2-hydroxy-atorvastatin-lactone / ortho-hydroxy-atorvastatin lactone diffusion extracellular to periplasm (2HATVLACtex)
   2-hydroxy-atorvastatin-lactone / ortho-hydroxy-atorvastatin lactone [extracellular space] <-> 2-hydroxy-atorvastatin-lactone / ortho-hydroxy-atorvastatin lactone [periplasm]

27. 2-hydroxy S-ibuprofen-glucuronide diffusion extracellular to periplasm (2HIBUPGLU_Stex)
   2-hydroxy S-ibuprofen-glucuronide [extracellular space] <-> 2-hydroxy S-ibuprofen-glucuronide [periplasm]

28. Glucuronate transport in via proton symport (in),2-hydroxy S-ibuprofen-glucuronide, periplasmatic (2HIBUPGLU_St2pp)
   2-hydroxy S-ibuprofen-glucuronide [periplasm] + H+ [periplasm] -> 2-hydroxy S-ibuprofen-glucuronide [cytosol] + H+ [cytosol]

29. beta-glucuronidase reaction product export,2-hydroxy-S-ibuprofen, periplasmatic (2HIBUP_Stepp)
   2-hydroxy-S-ibuprofen [cytosol] -> 2-hydroxy-S-ibuprofen [periplasm]

30. 2-hydroxy-S-ibuprofen diffusion extracellular to periplasm (2HIBUP_Stex)
   2-hydroxy-S-ibuprofen [extracellular space] <-> 2-hydroxy-S-ibuprofen [periplasm]

31. 2-Oxobutanoate diffusion extracellular to periplasm (2OBUTtex)
   2-Oxobutanoate [extracellular space] <-> 2-Oxobutanoate [periplasm]

32. 2-Oxobutanoate transport via proton symport, reversible, periplasmatic (2OBUTt2rpp)
   2-Oxobutanoate [periplasm] + H+ [periplasm] <-> 2-Oxobutanoate [cytosol] + H+ [cytosol]

33. 2-Hydroxy Carbamazepine Glucuronide diffusion extracellular to periplasm (2OH_CBZ_GLCtex)
   2-Hydroxy Carbamazepine Glucuronide [extracellular space] <-> 2-Hydroxy Carbamazepine Glucuronide [periplasm]

34. Glucuronate transport in via proton symport 2-Hydroxy Carbamazepine Glucuronide, periplasmatic (2OH_CBZ_GLCt2pp)
   2-Hydroxy Carbamazepine Glucuronide [periplasm] + H+ [periplasm] -> 2-Hydroxy Carbamazepine Glucuronide [cytosol] + H+ [cytosol]

35. beta-glucuronidase reaction product export 2-Hydroxycarbamazepine, periplasmatic (2OH_CBZtepp)
   2-Hydroxycarbamazepine [cytosol] -> 2-Hydroxycarbamazepine [periplasm]

36. 2-Hydroxycarbamazepine diffusion extracellular to periplasm (2OH_CBZtex)
   2-Hydroxycarbamazepine [extracellular space] <-> 2-Hydroxycarbamazepine [periplasm]

37. 2-Hydroxymetronidazole Glucuronide diffusion extracellular to periplasm (2OH_MTZ_GLCtex)
   2-Hydroxymetronidazole Glucuronide [extracellular space] <-> 2-Hydroxymetronidazole Glucuronide [periplasm]

38. Glucuronate transport in via proton symport 2-Hydroxymetronidazole Glucuronide, periplasmatic (2OH_MTZ_GLCt2pp)
   2-Hydroxymetronidazole Glucuronide [periplasm] + H+ [periplasm] -> 2-Hydroxymetronidazole Glucuronide [cytosol] + H+ [cytosol]

39. beta-glucuronidase reaction product export 2-Hydroxymetronidazole, periplasmatic (2OH_MTZtepp)
   2-Hydroxymetronidazole [cytosol] -> 2-Hydroxymetronidazole [periplasm]

40. 2-Hydroxymetronidazole diffusion extracellular to periplasm (2OH_MTZtex)
   2-Hydroxymetronidazole [extracellular space] <-> 2-Hydroxymetronidazole [periplasm]

41. L-dopa diffusion extracellular to periplasm (34DHPHEtex)
   L-dopa [extracellular space] <-> L-dopa [periplasm]

42. L-Dopa/Dopamine antiport, periplasmatic (DOPA34DHPHEtpp)
   L-dopa [periplasm] + Dopamine [cytosol] <-> L-dopa [cytosol] + Dopamine [periplasm]

43. Dopamine diffusion extracellular to periplasm (DOPAtex)
   Dopamine [extracellular space] <-> Dopamine [periplasm]

44. 3-hydroxy S-ibuprofen-glucuronide diffusion extracellular to periplasm (3HIBUPGLU_Stex)
   3-hydroxy S-ibuprofen-glucuronide [extracellular space] <-> 3-hydroxy S-ibuprofen-glucuronide [periplasm]

45. Glucuronate transport in via proton symport (in),3-hydroxy S-ibuprofen-glucuronide, periplasmatic (3HIBUPGLU_St2pp)
   3-hydroxy S-ibuprofen-glucuronide [periplasm] + H+ [periplasm] -> 3-hydroxy S-ibuprofen-glucuronide [cytosol] + H+ [cytosol]

46. beta-glucuronidase reaction product export,3-hydroxy S-ibuprofen, periplasmatic (3HIBUP_Stepp)
   3-hydroxy S-ibuprofen [cytosol] -> 3-hydroxy S-ibuprofen [periplasm]

47. 3-hydroxy S-ibuprofen diffusion extracellular to periplasm (3HIBUP_Stex)
   3-hydroxy S-ibuprofen [extracellular space] <-> 3-hydroxy S-ibuprofen [periplasm]

48. beta-glucuronidase reaction product export 3-methoxy-acetaminophen, periplasmatic (3MEACMPtepp)
   3-methoxy-acetaminophen [cytosol] -> 3-methoxy-acetaminophen [periplasm]

49. 3-methoxy-acetaminophen diffusion extracellular to periplasm (3MEACMPtex)
   3-methoxy-acetaminophen [extracellular space] <-> 3-methoxy-acetaminophen [periplasm]

50. 3-Hydroxy Carbamazepine Glucuronide diffusion extracellular to periplasm (3OH_CBZ_GLCtex)
   3-Hydroxy Carbamazepine Glucuronide [extracellular space] <-> 3-Hydroxy Carbamazepine Glucuronide [periplasm]

51. Glucuronate transport in via proton symport 3-Hydroxy Carbamazepine Glucuronide, periplasmatic (3OH_CBZ_GLCt2pp)
   3-Hydroxy Carbamazepine Glucuronide [periplasm] + H+ [periplasm] -> 3-Hydroxy Carbamazepine Glucuronide [cytosol] + H+ [cytosol]

52. beta-glucuronidase reaction product export 3-Hydroxycarbamazepine, periplasmatic (3OH_CBZtepp)
   3-Hydroxycarbamazepine [cytosol] -> 3-Hydroxycarbamazepine [periplasm]

53. 3-Hydroxycarbamazepine diffusion extracellular to periplasm (3OH_CBZtex)
   3-Hydroxycarbamazepine [extracellular space] <-> 3-Hydroxycarbamazepine [periplasm]

54. 3-Hydroxydesloratadine Glucuronide diffusion extracellular to periplasm (3OH_DLOR_GLCtex)
   3-Hydroxydesloratadine Glucuronide [extracellular space] <-> 3-Hydroxydesloratadine Glucuronide [periplasm]

55. Glucuronate transport in via proton symport 3-Hydroxydesloratadine Glucuronide, periplasmatic (3OH_DLOR_GLCt2pp)
   3-Hydroxydesloratadine Glucuronide [periplasm] + H+ [periplasm] -> 3-Hydroxydesloratadine Glucuronide [cytosol] + H+ [cytosol]

56. beta-glucuronidase reaction product export 3-Hydroxydesloratadine, periplasmatic (3OH_DLORtepp)
   3-Hydroxydesloratadine [cytosol] -> 3-Hydroxydesloratadine [periplasm]

57. 3-Hydroxydesloratadine diffusion extracellular to periplasm (3OH_DLORtex)
   3-Hydroxydesloratadine [extracellular space] <-> 3-Hydroxydesloratadine [periplasm]

58. 3-Hydroxy N-Desethylamiodarone Glucuronide (3-Hydroxy_MDEA_Glc) (M15) diffusion extracellular to periplasm (3OH_MDEA_GLCtex)
   3-Hydroxy N-Desethylamiodarone Glucuronide (3-Hydroxy_MDEA_Glc) (M15) [extracellular space] <-> 3-Hydroxy N-Desethylamiodarone Glucuronide (3-Hydroxy_MDEA_Glc) (M15) [periplasm]

59. Glucuronate transport in via proton symport 3-Hydroxy N-Desethylamiodarone Glucuronide (3-Hydroxy_MDEA_Glc) (M15), periplasmatic (3OH_MDEA_GLCt2pp)
   3-Hydroxy N-Desethylamiodarone Glucuronide (3-Hydroxy_MDEA_Glc) (M15) [periplasm] + H+ [periplasm] -> 3-Hydroxy N-Desethylamiodarone Glucuronide (3-Hydroxy_MDEA_Glc) (M15) [cytosol] + H+ [cytosol]

60. beta-glucuronidase reaction product export 3-Hydroxy N-Desethylamiodarone (3-Hydroxy_MDEA) (M8), periplasmatic (3OH_MDEAtepp)
   3-Hydroxy N-Desethylamiodarone (3-Hydroxy_MDEA) (M8) [cytosol] -> 3-Hydroxy N-Desethylamiodarone (3-Hydroxy_MDEA) (M8) [periplasm]

61. 3-Hydroxy N-Desethylamiodarone (3-Hydroxy_MDEA) (M8) diffusion extracellular to periplasm (3OH_MDEAtex)
   3-Hydroxy N-Desethylamiodarone (3-Hydroxy_MDEA) (M8) [extracellular space] <-> 3-Hydroxy N-Desethylamiodarone (3-Hydroxy_MDEA) (M8) [periplasm]

62. 3-Hydroxymorphinan O-Glucuronide diffusion extracellular to periplasm (3OH_MXN_GLCtex)
   3-Hydroxymorphinan O-Glucuronide [extracellular space] <-> 3-Hydroxymorphinan O-Glucuronide [periplasm]

63. Glucuronate transport in via proton symport 3-Hydroxymorphinan O-Glucuronide, periplasmatic (3OH_MXN_GLCt2pp)
   3-Hydroxymorphinan O-Glucuronide [periplasm] + H+ [periplasm] -> 3-Hydroxymorphinan O-Glucuronide [cytosol] + H+ [cytosol]

64. beta-glucuronidase reaction product export 3-Hydroxymorphinan, periplasmatic (3OH_MXNtepp)
   3-Hydroxymorphinan [cytosol] -> 3-Hydroxymorphinan [periplasm]

65. 3-Hydroxymorphinan diffusion extracellular to periplasm (3OH_MXNtex)
   3-Hydroxymorphinan [extracellular space] <-> 3-Hydroxymorphinan [periplasm]

66. 4-Aminobutanoate diffusion extracellular to periplasm (4ABUTtex)
   4-Aminobutanoate [extracellular space] <-> 4-Aminobutanoate [periplasm]

67. 4-aminobutyrate reversible transport in via proton symport, irreversible, periplasmatic (ABUTt2pp)
   4-Aminobutanoate [periplasm] + H+ [periplasm] -> 4-Aminobutanoate [cytosol] + H+ [cytosol]

68. 4-aminobutyrate/glutamate antiport, periplasmatic (GLUABUTt7pp)
   4-Aminobutanoate [cytosol] + L-glutamate [periplasm] <-> 4-Aminobutanoate [periplasm] + L-glutamate [cytosol]

69. 4-Aminobenzoate diffusion extracellular to periplasm (4ABZtex)
   4-Aminobenzoate [extracellular space] <-> 4-Aminobenzoate [periplasm]

70. 4-aminobenzoic acid transport via proton symport, periplasmatic (4ABZt2pp)
   4-Aminobenzoate [periplasm] + H+ [periplasm] -> 4-Aminobenzoate [cytosol] + H+ [cytosol]

71. 4-Dehydroxytempol 1-O-Glucuronide diffusion extracellular to periplasm (4DH_TPNO_1GLCtex)
   4-Dehydroxytempol 1-O-Glucuronide [extracellular space] <-> 4-Dehydroxytempol 1-O-Glucuronide [periplasm]

72. Glucuronate transport in via proton symport 4-Dehydroxytempol 1-O-Glucuronide, periplasmatic (4DH_TPNO_1GLCt2pp)
   4-Dehydroxytempol 1-O-Glucuronide [periplasm] + H+ [periplasm] -> 4-Dehydroxytempol 1-O-Glucuronide [cytosol] + H+ [cytosol]

73. beta-glucuronidase reaction product export 4-Dehydroxytempol, periplasmatic (4DH_TPNOtepp)
   4-Dehydroxytempol [cytosol] -> 4-Dehydroxytempol [periplasm]

74. 4-Dehydroxytempol diffusion extracellular to periplasm (4DH_TPNOtex)
   4-Dehydroxytempol [extracellular space] <-> 4-Dehydroxytempol [periplasm]

75. 4-OH-midazolam-glucuronide diffusion extracellular to periplasm (4HMDGLUCtex)
   4-OH-midazolam-glucuronide [extracellular space] <-> 4-OH-midazolam-glucuronide [periplasm]

76. Glucuronate transport in via proton symport 4-OH-midazolam-glucuronide, periplasmatic (4HMDGLUCt2pp)
   4-OH-midazolam-glucuronide [periplasm] + H+ [periplasm] -> 4-OH-midazolam-glucuronide [cytosol] + H+ [cytosol]

77. beta-glucuronidase reaction product export 4-OH-midazolam, periplasmatic (4OHMDZtepp)
   4-OH-midazolam [cytosol] -> 4-OH-midazolam [periplasm]

78. 4-OH-midazolam diffusion extracellular to periplasm (4OHMDZtex)
   4-OH-midazolam [extracellular space] <-> 4-OH-midazolam [periplasm]

79. 4-Hydroxydiclofenac Glucuronide diffusion extracellular to periplasm (4OH_DCF_GLCtex)
   4-Hydroxydiclofenac Glucuronide [extracellular space] <-> 4-Hydroxydiclofenac Glucuronide [periplasm]

80. Glucuronate transport in via proton symport 4-Hydroxydiclofenac Glucuronide, periplasmatic (4OH_DCF_GLCt2pp)
   4-Hydroxydiclofenac Glucuronide [periplasm] + H+ [periplasm] -> 4-Hydroxydiclofenac Glucuronide [cytosol] + H+ [cytosol]

81. beta-glucuronidase reaction product export 4-Hydroxydiclofenac, periplasmatic (4OH_DCFtepp)
   4-Hydroxydiclofenac [cytosol] -> 4-Hydroxydiclofenac [periplasm]

82. 4-Hydroxydiclofenac diffusion extracellular to periplasm (4OH_DCFtex)
   4-Hydroxydiclofenac [extracellular space] <-> 4-Hydroxydiclofenac [periplasm]

83. 4-Hydroxybenzyl Ketoprofen Glucuronide diffusion extracellular to periplasm (4OH_KP_GLCtex)
   4-Hydroxybenzyl Ketoprofen Glucuronide [extracellular space] <-> 4-Hydroxybenzyl Ketoprofen Glucuronide [periplasm]

84. Glucuronate transport in via proton symport 4-Hydroxybenzyl Ketoprofen Glucuronide, periplasmatic (4OH_KP_GLCt2pp)
   4-Hydroxybenzyl Ketoprofen Glucuronide [periplasm] + H+ [periplasm] -> 4-Hydroxybenzyl Ketoprofen Glucuronide [cytosol] + H+ [cytosol]

85. beta-glucuronidase reaction product export 4-Hydroxybenzyl Ketoprofen, periplasmatic (4OH_KPtepp)
   4-Hydroxybenzyl Ketoprofen [cytosol] -> 4-Hydroxybenzyl Ketoprofen [periplasm]

86. 4-Hydroxybenzyl Ketoprofen diffusion extracellular to periplasm (4OH_KPtex)
   4-Hydroxybenzyl Ketoprofen [extracellular space] <-> 4-Hydroxybenzyl Ketoprofen [periplasm]

87. 4-Hydroxy Levamisole Glucuronide diffusion extracellular to periplasm (4OH_LEVOLE_GLCtex)
   4-Hydroxy Levamisole Glucuronide [extracellular space] <-> 4-Hydroxy Levamisole Glucuronide [periplasm]

88. Glucuronate transport in via proton symport 4-Hydroxy Levamisole Glucuronide, periplasmatic (4OH_LEVOLE_GLCt2pp)
   4-Hydroxy Levamisole Glucuronide [periplasm] + H+ [periplasm] -> 4-Hydroxy Levamisole Glucuronide [cytosol] + H+ [cytosol]

89. beta-glucuronidase reaction product export 4-Hydroxy Levamisole (M1), periplasmatic (4OH_LEVOLEtepp)
   4-Hydroxy Levamisole (M1) [cytosol] -> 4-Hydroxy Levamisole (M1) [periplasm]

90. 4-Hydroxy Levamisole (M1) diffusion extracellular to periplasm (4OH_LEVOLEtex)
   4-Hydroxy Levamisole (M1) [extracellular space] <-> 4-Hydroxy Levamisole (M1) [periplasm]

91. 4-Hydroxymethamphetamine Glucuronide diffusion extracellular to periplasm (4OH_METH_GLCtex)
   4-Hydroxymethamphetamine Glucuronide [extracellular space] <-> 4-Hydroxymethamphetamine Glucuronide [periplasm]

92. Glucuronate transport in via proton symport 4-Hydroxymethamphetamine Glucuronide, periplasmatic (4OH_METH_GLCt2pp)
   4-Hydroxymethamphetamine Glucuronide [periplasm] + H+ [periplasm] -> 4-Hydroxymethamphetamine Glucuronide [cytosol] + H+ [cytosol]

93. beta-glucuronidase reaction product export 4-Hydroxymethamphetamine, periplasmatic (4OH_METHtepp)
   4-Hydroxymethamphetamine [cytosol] -> 4-Hydroxymethamphetamine [periplasm]

94. 4-Hydroxymethamphetamine diffusion extracellular to periplasm (4OH_METHtex)
   4-Hydroxymethamphetamine [extracellular space] <-> 4-Hydroxymethamphetamine [periplasm]

95. 4-Hydroxypropranolol Glucuronide diffusion extracellular to periplasm (4OH_PROPL_GLCtex)
   4-Hydroxypropranolol Glucuronide [extracellular space] <-> 4-Hydroxypropranolol Glucuronide [periplasm]

96. Glucuronate transport in via proton symport 4-Hydroxypropranolol Glucuronide, periplasmatic (4OH_PROPL_GLCt2pp)
   4-Hydroxypropranolol Glucuronide [periplasm] + H+ [periplasm] -> 4-Hydroxypropranolol Glucuronide [cytosol] + H+ [cytosol]

97. beta-glucuronidase reaction product export 4-Hydroxypropanolol, periplasmatic (4OH_PROPLtepp)
   4-Hydroxypropanolol [cytosol] -> 4-Hydroxypropanolol [periplasm]

98. 4-Hydroxypropanolol diffusion extracellular to periplasm (4OH_PROPLtex)
   4-Hydroxypropanolol [extracellular space] <-> 4-Hydroxypropanolol [periplasm]

99. 4-Hydroxy Triazolam Glucuronide diffusion extracellular to periplasm (4OH_TRZ_GLCtex)
   4-Hydroxy Triazolam Glucuronide [extracellular space] <-> 4-Hydroxy Triazolam Glucuronide [periplasm]

100. Glucuronate transport in via proton symport 4-Hydroxy Triazolam Glucuronide, periplasmatic (4OH_TRZ_GLCt2pp)
   4-Hydroxy Triazolam Glucuronide [periplasm] + H+ [periplasm] -> 4-Hydroxy Triazolam Glucuronide [cytosol] + H+ [cytosol]

101. beta-glucuronidase reaction product export 4-Hydroxytriazolam, periplasmatic (4OH_TRZtepp)
   4-Hydroxytriazolam [cytosol] -> 4-Hydroxytriazolam [periplasm]

102. 4-Hydroxytriazolam diffusion extracellular to periplasm (4OH_TRZtex)
   4-Hydroxytriazolam [extracellular space] <-> 4-Hydroxytriazolam [periplasm]

103. 4-Hydroxyvoriconazole Glucuronide diffusion extracellular to periplasm (4OH_VCZ_GLCtex)
   4-Hydroxyvoriconazole Glucuronide [extracellular space] <-> 4-Hydroxyvoriconazole Glucuronide [periplasm]

104. Glucuronate transport in via proton symport 4-Hydroxyvoriconazole Glucuronide, periplasmatic (4OH_VCZ_GLCt2pp)
   4-Hydroxyvoriconazole Glucuronide [periplasm] + H+ [periplasm] -> 4-Hydroxyvoriconazole Glucuronide [cytosol] + H+ [cytosol]

105. beta-glucuronidase reaction product export 4-Hydroxyvoriconazole, periplasmatic (4OH_VCZtepp)
   4-Hydroxyvoriconazole [cytosol] -> 4-Hydroxyvoriconazole [periplasm]

106. 4-Hydroxyvoriconazole diffusion extracellular to periplasm (4OH_VCZtex)
   4-Hydroxyvoriconazole [extracellular space] <-> 4-Hydroxyvoriconazole [periplasm]

107. 5-aminosalicylic acid (Mesalamine) diffusion extracellular to periplasm (5ASAtex)
   5-Aminosalicylic Acid (Mesalamine) [extracellular space] <-> 5-Aminosalicylic Acid (Mesalamine) [periplasm]

108. 5-aminosalicylic acid permease, periplasmatic (5ASAppp)
   5-Aminosalicylic Acid (Mesalamine) [periplasm] <-> 5-Aminosalicylic Acid (Mesalamine) [cytosol]

109. 5-Fluorouracil diffusion extracellular to periplasm (5FURAtex)
   5-Fluorouracil [extracellular space] <-> 5-Fluorouracil [periplasm]

110. 5-Fluorouracil transport via Faciliated Diffusion, periplasmatic (5FURAtpp)
   5-Fluorouracil [periplasm] <-> 5-Fluorouracil [cytosol]

111. 5-Methyltetrahydrofolate diffusion extracellular to periplasm (5MTHFtex)
   5-Methyltetrahydrofolate [extracellular space] <-> 5-Methyltetrahydrofolate [periplasm]

112. 5-hydroxy-fluvastatin-glucuronide diffusion extracellular to periplasm (5OHFVSGLUtex)
   5-hydroxy-fluvastatin-glucuronide [extracellular space] <-> 5-hydroxy-fluvastatin-glucuronide [periplasm]

113. Glucuronate transport in via proton symport 5-hydroxy-fluvastatin-glucuronide, periplasmatic (5OHFVSGLUt2pp)
   5-hydroxy-fluvastatin-glucuronide [periplasm] + H+ [periplasm] -> 5-hydroxy-fluvastatin-glucuronide [cytosol] + H+ [cytosol]

114. beta-glucuronidase reaction product export 5-hydroxy-fluvastatin, periplasmatic (5OHFVStepp)
   5-hydroxy-fluvastatin [cytosol] -> 5-hydroxy-fluvastatin [periplasm]

115. 5-hydroxy-fluvastatin diffusion extracellular to periplasm (5OHFVStex)
   5-hydroxy-fluvastatin [extracellular space] <-> 5-hydroxy-fluvastatin [periplasm]

116. 5-Hydroxy-Sulfapyridine-O-Glucuronide diffusion extracellular to periplasm (5OH_SULFP_GLCtex)
   5-Hydroxy-Sulfapyridine-O-Glucuronide [extracellular space] <-> 5-Hydroxy-Sulfapyridine-O-Glucuronide [periplasm]

117. Glucuronate transport in via proton symport 5-Hydroxy-Sulfapyridine-O-Glucuronide, periplasmatic (5OH_SULFP_GLCt2pp)
   5-Hydroxy-Sulfapyridine-O-Glucuronide [periplasm] + H+ [periplasm] -> 5-Hydroxy-Sulfapyridine-O-Glucuronide [cytosol] + H+ [cytosol]

118. beta-glucuronidase reaction product export 5-Hydroxy-Sulfapyridine, periplasmatic (5OH_SULFPtepp)
   5-Hydroxy-Sulfapyridine [cytosol] -> 5-Hydroxy-Sulfapyridine [periplasm]

119. 5-Hydroxy-Sulfapyridine diffusion extracellular to periplasm (5OH_SULFPtex)
   5-Hydroxy-Sulfapyridine [extracellular space] <-> 5-Hydroxy-Sulfapyridine [periplasm]

120. 6-beta-OH-gliclazide-glucuronide diffusion extracellular to periplasm (6BHGLZGLCtex)
   6-beta-OH-gliclazide-glucuronide [extracellular space] <-> 6-beta-OH-gliclazide-glucuronide [periplasm]

121. Glucuronate transport in via proton symport 6-beta-OH-gliclazide-glucuronide, periplasmatic (6BHGLZGLCt2pp)
   6-beta-OH-gliclazide-glucuronide [periplasm] + H+ [periplasm] -> 6-beta-OH-gliclazide-glucuronide [cytosol] + H+ [cytosol]

122. beta-glucuronidase reaction product export 6-beta-OH-gliclazide, periplasmatic (6BHGLZtepp)
   6-beta-OH-gliclazide [cytosol] -> 6-beta-OH-gliclazide [periplasm]

123. 6-beta-OH-gliclazide diffusion extracellular to periplasm (6BHGLZtex)
   6-beta-OH-gliclazide [extracellular space] <-> 6-beta-OH-gliclazide [periplasm]

124. 6-hydroxy-fluvastatin-glucuronide diffusion extracellular to periplasm (6OHFVSGLUtex)
   6-hydroxy-fluvastatin-glucuronide [extracellular space] <-> 6-hydroxy-fluvastatin-glucuronide [periplasm]

125. Glucuronate transport in via proton symport 6-hydroxy-fluvastatin-glucuronide, periplasmatic (6OHFVSGLUt2pp)
   6-hydroxy-fluvastatin-glucuronide [periplasm] + H+ [periplasm] -> 6-hydroxy-fluvastatin-glucuronide [cytosol] + H+ [cytosol]

126. beta-glucuronidase reaction product export 6-hydroxy-fluvastatin, periplasmatic (6OHFVStepp)
   6-hydroxy-fluvastatin [cytosol] -> 6-hydroxy-fluvastatin [periplasm]

127. 6-hydroxy-fluvastatin diffusion extracellular to periplasm (6OHFVStex)
   6-hydroxy-fluvastatin [extracellular space] <-> 6-hydroxy-fluvastatin [periplasm]

128. 7-Aminoclonazepam diffusion extracellular to periplasm (7A_CZPtex)
   7-Aminoclonazepam [extracellular space] <-> 7-Aminoclonazepam [periplasm]

129. 7-beta-OH-gliclazide-glucuronide diffusion extracellular to periplasm (7BHGLZGLCtex)
   7-beta-OH-gliclazide-glucuronide [extracellular space] <-> 7-beta-OH-gliclazide-glucuronide [periplasm]

130. Glucuronate transport in via proton symport (in),7-beta-OH-gliclazide-glucuronide, periplasmatic (7BHGLZGLCt2pp)
   7-beta-OH-gliclazide-glucuronide [periplasm] + H+ [periplasm] -> 7-beta-OH-gliclazide-glucuronide [cytosol] + H+ [cytosol]

131. beta-glucuronidase reaction product export,7-beta-OH-gliclazide, periplasmatic (7BHGLZtepp)
   7-beta-OH-gliclazide [cytosol] -> 7-beta-OH-gliclazide [periplasm]

132. 7-beta-OH-gliclazide diffusion extracellular to periplasm (7BHGLZtex)
   7-beta-OH-gliclazide [extracellular space] <-> 7-beta-OH-gliclazide [periplasm]

133. 7-Dehydrochenodeoxycholate diffusion extracellular to periplasm (7DHCDCHOLtex)
   7-Dehydrochenodeoxycholate [extracellular space] <-> 7-Dehydrochenodeoxycholate [periplasm]

134. 3alpha,12alpha-Dihydroxy-7-oxo-5beta-cholanate diffusion extracellular to periplasm (7OCHOLATEtex)
   3alpha,12alpha-Dihydroxy-7-oxo-5beta-cholanate [extracellular space] <-> 3alpha,12alpha-Dihydroxy-7-oxo-5beta-cholanate [periplasm]

135. Bile acid transport, 7-Dehydrocholate, periplasmatic (BIACt4pp)
   3alpha,12alpha-Dihydroxy-7-oxo-5beta-cholanate [periplasm] + H+ [periplasm] <-> 3alpha,12alpha-Dihydroxy-7-oxo-5beta-cholanate [cytosol] + H+ [cytosol]

136. 7-hydroxy-Efavirenz Glucuronide diffusion extracellular to periplasm (7OH_EFV_GLCtex)
   7-hydroxy-Efavirenz Glucuronide [extracellular space] <-> 7-hydroxy-Efavirenz Glucuronide [periplasm]

137. Glucuronate transport in via proton symport 7-hydroxy-Efavirenz Glucuronide, periplasmatic (7OH_EFV_GLCt2pp)
   7-hydroxy-Efavirenz Glucuronide [periplasm] + H+ [periplasm] -> 7-hydroxy-Efavirenz Glucuronide [cytosol] + H+ [cytosol]

138. beta-glucuronidase reaction product export 7-hydroxy-Efavirenz, periplasmatic (7OH_EFVtepp)
   7-hydroxy-Efavirenz [cytosol] -> 7-hydroxy-Efavirenz [periplasm]

139. 7-hydroxy-Efavirenz diffusion extracellular to periplasm (7OH_EFVtex)
   7-hydroxy-Efavirenz [extracellular space] <-> 7-hydroxy-Efavirenz [periplasm]

140. 8,14-Dihydroxyefavirenz Glucuronide diffusion extracellular to periplasm (814DIOH_EFV_GLCtex)
   8,14-Dihydroxyefavirenz Glucuronide [extracellular space] <-> 8,14-Dihydroxyefavirenz Glucuronide [periplasm]

141. Glucuronate transport in via proton symport 8 14-Dihydroxyefavirenz Glucuronide, periplasmatic (814DIOH_EFV_GLCt2pp)
   8,14-Dihydroxyefavirenz Glucuronide [periplasm] + H+ [periplasm] -> 8,14-Dihydroxyefavirenz Glucuronide [cytosol] + H+ [cytosol]

142. beta-glucuronidase reaction product export 8 14-Dihydroxyefavirenz, periplasmatic (814DIOH_EFVtepp)
   8,14-Dihydroxyefavirenz [cytosol] -> 8,14-Dihydroxyefavirenz [periplasm]

143. 8,14-Dihydroxyefavirenz diffusion extracellular to periplasm (814DIOH_EFVtex)
   8,14-Dihydroxyefavirenz [extracellular space] <-> 8,14-Dihydroxyefavirenz [periplasm]

144. 8-hydroxy-Efavirenz Glucuronide diffusion extracellular to periplasm (8OH_EFV_GLCtex)
   8-hydroxy-Efavirenz Glucuronide [extracellular space] <-> 8-hydroxy-Efavirenz Glucuronide [periplasm]

145. Glucuronate transport in via proton symport 8-hydroxy-Efavirenz Glucuronide, periplasmatic (8OH_EFV_GLCt2pp)
   8-hydroxy-Efavirenz Glucuronide [periplasm] + H+ [periplasm] -> 8-hydroxy-Efavirenz Glucuronide [cytosol] + H+ [cytosol]

146. beta-glucuronidase reaction product export 8-hydroxy-Efavirenz, periplasmatic (8OH_EFVtepp)
   8-hydroxy-Efavirenz [cytosol] -> 8-hydroxy-Efavirenz [periplasm]

147. 8-hydroxy-Efavirenz diffusion extracellular to periplasm (8OH_EFVtex)
   8-hydroxy-Efavirenz [extracellular space] <-> 8-hydroxy-Efavirenz [periplasm]

148. N-Acetyl-5-Aminosalicylic Acid permease, periplasmatic (AC5ASAppp)
   N-Acetyl-5-Aminosalicylic Acid [cytosol] <-> N-Acetyl-5-Aminosalicylic Acid [periplasm]

149. N-Acetyl-5-Aminosalicylic Acid diffusion extracellular to periplasm (AC5ASAtex)
   N-Acetyl-5-Aminosalicylic Acid [extracellular space] <-> N-Acetyl-5-Aminosalicylic Acid [periplasm]

150. acetoacetate diffusion extracellular to periplasm (ACACtex)
   Acetoacetate [extracellular space] <-> Acetoacetate [periplasm]

151. Acetoacetate Transport via Proton Symport, periplasmatic (ACACt2pp)
   Acetoacetate [periplasm] + H+ [periplasm] <-> Acetoacetate [cytosol] + H+ [cytosol]

152. acetaldehyde diffusion extracellular to periplasm (ACALDtex)
   Acetaldehyde [extracellular space] <-> Acetaldehyde [periplasm]

153. Acetaldehyde Reversible Transport, periplasmatic (ACALDtpp)
   Acetaldehyde [periplasm] <-> Acetaldehyde [cytosol]

154. N-acetyl-D-glucosamine diffusion extracellular to periplasm (ACGAMtex)
   N-acetyl-D-glucosamine [extracellular space] <-> N-acetyl-D-glucosamine [periplasm]

155. N-Acetyl-D-glucosamine transport via PEP:Pyr PTS, periplasmatic (ACGAptspp)
   N-acetyl-D-glucosamine [periplasm] + Phosphoenolpyruvate [cytosol] -> N-acetyl-D-glucosamine 6-phosphate(2-) [cytosol] + Pyruvate [cytosol]

156. N-Acetylisoniazid permease, periplasmatic (ACISNZDppp)
   N-Acetylisoniazid [cytosol] <-> N-Acetylisoniazid [periplasm]

157. N-Acetylisoniazid diffusion extracellular to periplasm (ACISNZDtex)
   N-Acetylisoniazid [extracellular space] <-> N-Acetylisoniazid [periplasm]

158. Acetaminophen glucuronide diffusion extracellular to periplasm (ACMPGLUtex)
   Acetaminophen glucuronide [extracellular space] <-> Acetaminophen glucuronide [periplasm]

159. Glucuronate transport in via proton symport Acetaminophen glucuronide, periplasmatic (ACMPGLUt2pp)
   Acetaminophen glucuronide [periplasm] + H+ [periplasm] -> Acetaminophen glucuronide [cytosol] + H+ [cytosol]

160. Acetaminophen Glucuronide diffusion extracellular to periplasm (ACMP_GLCtex)
   Acetaminophen Glucuronide [extracellular space] <-> Acetaminophen Glucuronide [periplasm]

161. Glucuronate transport in via proton symport Acetaminophen Glucuronide, periplasmatic (ACMP_GLCt2pp)
   Acetaminophen Glucuronide [periplasm] + H+ [periplasm] -> Acetaminophen Glucuronide [cytosol] + H+ [cytosol]

162. beta-glucuronidase reaction product export Acetaminophen, periplasmatic (ACMPtepp)
   acetaminophen/ paracetamol [cytosol] -> acetaminophen/ paracetamol [periplasm]

163. acetaminophen/ paracetamol diffusion extracellular to periplasm (ACMPtex)
   acetaminophen/ paracetamol [extracellular space] <-> acetaminophen/ paracetamol [periplasm]

164. Acetyl 4-Aminobenzoylglycine Glucuronide diffusion extracellular to periplasm (AC_AMN_B_GLY_GLCtex)
   Acetyl 4-Aminobenzoylglycine Glucuronide [extracellular space] <-> Acetyl 4-Aminobenzoylglycine Glucuronide [periplasm]

165. Glucuronate transport in via proton symport Acetyl 4-Aminobenzoylglycine Glucuronide, periplasmatic (AC_AMN_B_GLY_GLCt2pp)
   Acetyl 4-Aminobenzoylglycine Glucuronide [periplasm] + H+ [periplasm] -> Acetyl 4-Aminobenzoylglycine Glucuronide [cytosol] + H+ [cytosol]

166. beta-glucuronidase reaction product export Acetyl 4-Aminobenzoylglycine, periplasmatic (AC_AMN_B_GLYtepp)
   Acetyl 4-Aminobenzoylglycine [cytosol] -> Acetyl 4-Aminobenzoylglycine [periplasm]

167. Acetyl 4-Aminobenzoylglycine diffusion extracellular to periplasm (AC_AMN_B_GLYtex)
   Acetyl 4-Aminobenzoylglycine [extracellular space] <-> Acetyl 4-Aminobenzoylglycine [periplasm]

168. acetate diffusion extracellular to periplasm (ACtex)
   Acetate [extracellular space] <-> Acetate [periplasm]

169. acetate transporter, periplasmatic (ACtrpp)
   Acetate [periplasm] <-> Acetate [cytosol]

170. Adenosine diffusion extracellular to periplasm (ADNtex)
   Adenosine [extracellular space] <-> Adenosine [periplasm]

171. Adenosine Transport Cnt3, periplasmatic (ADNCNT3tcpp)
   Adenosine [periplasm] + H+ [periplasm] <-> Adenosine [cytosol] + H+ [cytosol]

172. Adenosylcobalamin diffusion extracellular to periplasm (ADOCBLtex)
   Adenosylcobalamin [extracellular space] <-> Adenosylcobalamin [periplasm]

173. Adenosylcobalamin transport via ABC system, periplasmatic (ADOCBLabcpp)
   Adenosylcobalamin [periplasm] + ATP [cytosol] + H2O [cytosol] -> Adenosylcobalamin [cytosol] + ADP [cytosol] + H+ [cytosol] + phosphate [cytosol]

174. Release of B12 by SIMPle Diffusion, periplasmatic (CBLTDepp)
   Adenosylcobalamin [cytosol] -> Adenosylcobalamin [periplasm]

175. 2-Oxoglutarate diffusion extracellular to periplasm (AKGtex)
   2-Oxoglutarate [extracellular space] <-> 2-Oxoglutarate [periplasm]

176. 2-oxoglutarate reversible transport via symport, periplasmatic (AKGt2rpp)
   2-Oxoglutarate [periplasm] + H+ [periplasm] <-> 2-Oxoglutarate [cytosol] + H+ [cytosol]